Metabolic pathways - Staphylococcus aureus subsp. aureus HO 5096 0412 (MRSA) (part 5 of 6)
KEGG pathway sux01100
Organism: Staphylococcus aureus subsp. aureus HO 5096 0412 (MRSA) (Prokaryotes > Bacteria > Bacilli > Staphylococcus)
The steps and any description are KEGG's general ones. This genome's genes are matched to them by orthology.

Further reactions
  (S)-Methylmalonate semialdehyde <=> Methylmalonate. (S)-Methylmalonate semialdehyde + NAD+ + H2O <=> Methylmalonate + NADH + H+ (R03869, EC 1.2.1.3). Catalysed by aldehyde dehydrogenase (NAD+): SAEMRSA15_01330, SAEMRSA15_20300.
  2-Methylpropanoyl-CoA <=> [Dihydrolipoyllysine-residue (2-methylpropanoyl)transferase] S-(2-methylpropanoyl)dihydrolipoyllysine. 2-Methylpropanoyl-CoA + Enzyme N6-(dihydrolipoyl)lysine <=> CoA + [Dihydrolipoyllysine-residue (2-methylpropanoyl)transferase] S-(2-methylpropanoyl)dihydrolipoyllysine (R02662, EC 2.3.1.168). Catalysed by 2-oxoisovalerate dehydrogenase E2 component (dihydrolipoyl transacylase): bfmB.
  D-Phenylalanine <=> Phenylpyruvate. D-Phenylalanine + 2-Oxoglutarate <=> Phenylpyruvate + D-Glutamate (R01582, EC 2.6.1.21). Catalysed by D-alanine transaminase: dat.
  Itaconate <=> Itaconyl-CoA. ATP + Itaconate + CoA <=> ADP + Orthophosphate + Itaconyl-CoA (R02404, EC 6.2.1.5). Catalysed by succinyl-CoA synthetase alpha subunit: SAEMRSA15_10790; succinyl-CoA synthetase beta subunit: SAEMRSA15_10780.
  D-Ribulose 5-phosphate <=> D-Ribitol 5-phosphate. D-Ribitol 5-phosphate + NADP+ <=> D-Ribulose 5-phosphate + NADPH + H+ (R01525, EC 1.1.1.405). Catalysed by ribitol-5-phosphate 2-dehydrogenase (NADP+): SAEMRSA15_02110, SAEMRSA15_02150.
  D-Ribulose 5-phosphate <=> D-Ribulose. ATP + D-Ribulose <=> ADP + D-Ribulose 5-phosphate (R01526, EC 2.7.1.16). Catalysed by L-ribulokinase: SAEMRSA15_04790.
  GTP <=> Guanosine 3'-diphosphate 5'-triphosphate. ATP + GTP <=> AMP + Guanosine 3'-diphosphate 5'-triphosphate (R00429, EC 2.7.6.5). Catalysed by GTP diphosphokinase / guanosine-3',5'-bis(diphosphate) 3'-diphosphatase: relA (SAEMRSA15_15510); GTP pyrophosphokinase: SAEMRSA15_08360, SAEMRSA15_24050.
  Guanosine 3',5'-bis(diphosphate) <=> GDP. Guanosine 3',5'-bis(diphosphate) + H2O <=> GDP + Diphosphate (R00336, EC 3.1.7.2). Catalysed by GTP diphosphokinase / guanosine-3',5'-bis(diphosphate) 3'-diphosphatase: relA.
  GDP <=> GTP. GTP + Pyruvate <=> GDP + Phosphoenolpyruvate (R00430, EC 2.7.1.40). Catalysed by pyruvate kinase: pyk.
  Guanine <=> GMP. GMP + Diphosphate <=> Guanine + 5-Phospho-alpha-D-ribose 1-diphosphate (R01229, EC 2.4.2.22, 2.4.2.8). Catalysed by hypoxanthine phosphoribosyltransferase: hpt (SAEMRSA15_04360); xanthine phosphoribosyltransferase: xpt (SAEMRSA15_03400).
  Xanthine <=> Xanthosine 5'-phosphate. Xanthosine 5'-phosphate + Diphosphate <=> Xanthine + 5-Phospho-alpha-D-ribose 1-diphosphate (R02142, EC 2.4.2.22, 2.4.2.8). Catalysed by hypoxanthine phosphoribosyltransferase: hpt; xanthine phosphoribosyltransferase: xpt.
  Xanthosine <=> Xanthine. Xanthosine + Orthophosphate <=> Xanthine + alpha-D-Ribose 1-phosphate (R02297, EC 2.4.2.1). Catalysed by purine-nucleoside phosphorylase: deoD2.
  dGTP <=> dGMP. dGTP + H2O <=> dGMP + Diphosphate (R01855, EC 3.6.1.-). Catalysed by XTP/dITP diphosphohydrolase: SAEMRSA15_09810.
  Deoxyguanosine <=> dGMP. ATP + Deoxyguanosine <=> ADP + dGMP (R01967, EC 2.7.1.113). Catalysed by deoxyguanosine kinase: SAEMRSA15_04840.
  Deoxyguanosine <=> Guanine. Deoxyguanosine + Orthophosphate <=> Guanine + 2-Deoxy-D-ribose 1-phosphate (R01969, EC 2.4.2.1). Catalysed by purine-nucleoside phosphorylase: deoD2.
  GTP <=> dGTP. GTP + Formate <=> dGTP + CO2 + H2O (R11633, EC 1.1.98.6). Catalysed by ribonucleoside-triphosphate reductase (formate): nrdD (SAEMRSA15_25210).
  Dihydrofolate <=> Folate. Dihydrofolate + NAD+ <=> Folate + NADH + H+ (R02235, EC 1.5.1.3). Catalysed by dihydrofolate reductase: dfrB.
  Folate <=> Tetrahydrofolate. Tetrahydrofolate + 2 NAD+ <=> Folate + 2 NADH + 2 H+ (R00937, EC 1.5.1.3). Catalysed by dihydrofolate reductase: dfrB.
  Folinic acid <=> 5,10-Methenyltetrahydrofolate. ATP + Folinic acid + H+ <=> ADP + Orthophosphate + 5,10-Methenyltetrahydrofolate (R02301, EC 6.3.3.2). Catalysed by 5-formyltetrahydrofolate cyclo-ligase: SAEMRSA15_14700.
  Tetrahydrofolate <=> 10-Formyltetrahydrofolate. L-Methionyl-tRNA + 10-Formyltetrahydrofolate <=> Tetrahydrofolate + N-Formylmethionyl-tRNA (R03940, EC 2.1.2.9). Catalysed by methionyl-tRNA formyltransferase: SAEMRSA15_10490.
  Tetrahydrofolate <=> 5,10-Methenyltetrahydrofolate. 5'-Phosphoribosylglycinamide + 5,10-Methenyltetrahydrofolate + H2O <=> 5'-Phosphoribosyl-N-formylglycinamide + Tetrahydrofolate (R04326, EC 2.1.2.2). Catalysed by phosphoribosylglycinamide formyltransferase 1: purN.
  Folate <=> Tetrahydrofolate. Tetrahydrofolate + 2 NADP+ <=> Folate + 2 NADPH + 2 H+ (R00940, EC 1.5.1.3). Catalysed by dihydrofolate reductase: dfrB.
  Dihydrofolate <=> Folate. Dihydrofolate + NADP+ <=> Folate + NADPH + H+ (R02236, EC 1.5.1.3). Catalysed by dihydrofolate reductase: dfrB.
  P1,P4-Bis(5'-adenosyl)tetraphosphate <=> ADP. P1,P4-Bis(5'-adenosyl)tetraphosphate + H2O <=> 2 ADP (R00125, EC 3.6.1.41). Catalysed by bis(5'-nucleosyl)-tetraphosphatase (symmetrical): SAEMRSA15_15120.
  Adenosine <=> Adenine. Adenosine + Orthophosphate <=> Adenine + alpha-D-Ribose 1-phosphate (R01561, EC 2.4.2.1). Catalysed by purine-nucleoside phosphorylase: deoD2; purine-nucleoside/S-methyl-5'-thioadenosine phosphorylase / adenosine deaminase: SAEMRSA15_10200.
  AMP <=> Adenine. AMP + Diphosphate <=> Adenine + 5-Phospho-alpha-D-ribose 1-diphosphate (R00190, EC 2.4.2.7). Catalysed by adenine phosphoribosyltransferase: apt (SAEMRSA15_15520).
  dATP <=> dADP. dATP + Pyruvate <=> dADP + Phosphoenolpyruvate (R01138, EC 2.7.1.40). Catalysed by pyruvate kinase: pyk.
  dADP <=> dAMP. ATP + dAMP <=> ADP + dADP (R01547, EC 2.7.4.3). Catalysed by adenylate kinase: adk.
  Deoxyadenosine <=> Adenine. Deoxyadenosine + Orthophosphate <=> Adenine + 2-Deoxy-D-ribose 1-phosphate (R02557, EC 2.4.2.1). Catalysed by purine-nucleoside phosphorylase: deoD2.
  dAMP <=> Deoxyadenosine. ATP + Deoxyadenosine <=> ADP + dAMP (R02089, EC 2.7.1.76). Catalysed by deoxyadenosine/deoxycytidine kinase: SAEMRSA15_04830.
  ATP <=> dATP. ATP + Formate <=> dATP + CO2 + H2O (R11634, EC 1.1.98.6). Catalysed by ribonucleoside-triphosphate reductase (formate): nrdD.
  Methanesulfonic acid <=> Sulfite. Methanesulfonic acid + Reduced FMN + Oxygen <=> FMN + Sulfite + H2O + Formaldehyde (R10206, EC 1.14.14.34, 1.14.14.5). Catalysed by FMN reductase: SAEMRSA15_02950.
  L-Methionine <=> L-Methionine S-oxide. L-Methionine + Thioredoxin disulfide + H2O <=> L-Methionine S-oxide + Thioredoxin (R02025, EC 1.8.4.14). Catalysed by L-methionine (R)-S-oxide reductase: SAEMRSA15_16270.
  1-(5'-Phosphoribosyl)-5-amino-4-imidazolecarboxamide <=> 5-Amino-4-imidazolecarboxyamide. 1-(5'-Phosphoribosyl)-5-amino-4-imidazolecarboxamide + Diphosphate <=> 5-Amino-4-imidazolecarboxyamide + 5-Phospho-alpha-D-ribose 1-diphosphate (R04378, EC 2.4.2.7). Catalysed by adenine phosphoribosyltransferase: apt.
  Hypoxanthine <=> Deoxyinosine. Deoxyinosine + Orthophosphate <=> Hypoxanthine + 2-Deoxy-D-ribose 1-phosphate (R02748, EC 2.4.2.1). Catalysed by purine-nucleoside phosphorylase: deoD2.
  IMP <=> Hypoxanthine. IMP + Diphosphate <=> Hypoxanthine + 5-Phospho-alpha-D-ribose 1-diphosphate (R01132, EC 2.4.2.8). Catalysed by hypoxanthine phosphoribosyltransferase: hpt.
  IMP <=> GMP. IMP + Ammonia + NADP+ <=> GMP + NADPH + H+ (R01134, EC 1.7.1.7). Catalysed by GMP reductase: SAEMRSA15_11840.
  Dimethylallyl diphosphate <=> tRNA containing 6-isopentenyladenosine. Dimethylallyl diphosphate + tRNA adenine <=> Diphosphate + tRNA containing 6-isopentenyladenosine (R01122, EC 2.5.1.75). Catalysed by tRNA dimethylallyltransferase: miaA (SAEMRSA15_11370).
  3-Methyl-2-oxobutanoic acid <=> [Dihydrolipoyllysine-residue (2-methylpropanoyl)transferase] S-(2-methylpropanoyl)dihydrolipoyllysine. 3-Methyl-2-oxobutanoic acid + Enzyme N6-(lipoyl)lysine <=> [Dihydrolipoyllysine-residue (2-methylpropanoyl)transferase] S-(2-methylpropanoyl)dihydrolipoyllysine + CO2 (R01701, EC 1.2.4.4). Catalysed by 2-oxoisovalerate dehydrogenase E1 component subunit alpha: bfmBAA; 2-oxoisovalerate dehydrogenase E1 component subunit beta: bfmBAB.
  2-Oxobutanoate <=> Propanoyl-CoA. 2-Oxobutanoate + CoA <=> Propanoyl-CoA + Formate (R06987, EC 2.3.1.54). Catalysed by formate C-acetyltransferase: SAEMRSA15_01840.
  2-Oxobutanoate <=> 2-(alpha-Hydroxypropyl)thiamine diphosphate. 2-Oxobutanoate + Thiamin diphosphate <=> 2-(alpha-Hydroxypropyl)thiamine diphosphate + CO2 (R10996, EC 1.2.4.4). Catalysed by 2-oxoisovalerate dehydrogenase E1 component subunit alpha: bfmBAA; 2-oxoisovalerate dehydrogenase E1 component subunit beta: bfmBAB.
  2-(alpha-Hydroxypropyl)thiamine diphosphate <=> Enzyme N6-(S-propyldihydrolipoyl)lysine. 2-(alpha-Hydroxypropyl)thiamine diphosphate + Enzyme N6-(lipoyl)lysine <=> Enzyme N6-(S-propyldihydrolipoyl)lysine + Thiamin diphosphate (R10997, EC 1.2.4.4). Catalysed by 2-oxoisovalerate dehydrogenase E1 component subunit alpha: bfmBAA; 2-oxoisovalerate dehydrogenase E1 component subunit beta: bfmBAB.
  (S)-3-Methyl-2-oxopentanoic acid <=> [Dihydrolipoyllysine-residue (2-methylpropanoyl)transferase] S-(2-methylbutanoyl)dihydrolipoyllysine. (S)-3-Methyl-2-oxopentanoic acid + Enzyme N6-(lipoyl)lysine <=> [Dihydrolipoyllysine-residue (2-methylpropanoyl)transferase] S-(2-methylbutanoyl)dihydrolipoyllysine + CO2 (R04225, EC 1.2.4.4). Catalysed by 2-oxoisovalerate dehydrogenase E1 component subunit alpha: bfmBAA; 2-oxoisovalerate dehydrogenase E1 component subunit beta: bfmBAB.
  (S)-2-Methylbutanoyl-CoA <=> [Dihydrolipoyllysine-residue (2-methylpropanoyl)transferase] S-(2-methylbutanoyl)dihydrolipoyllysine. (S)-2-Methylbutanoyl-CoA + Enzyme N6-(dihydrolipoyl)lysine <=> CoA + [Dihydrolipoyllysine-residue (2-methylpropanoyl)transferase] S-(2-methylbutanoyl)dihydrolipoyllysine (R03174, EC 2.3.1.168). Catalysed by 2-oxoisovalerate dehydrogenase E2 component (dihydrolipoyl transacylase): bfmB.
  D-Fructose <=> D-Fructose 6-phosphate. ATP + D-Fructose <=> ADP + D-Fructose 6-phosphate (R00760, EC 2.7.1.4). Catalysed by fructokinase: SAEMRSA15_19480.
  D-Fructose 1-phosphate <=> Glycerone phosphate. D-Fructose 1-phosphate <=> Glycerone phosphate + D-Glyceraldehyde (R02568, EC 4.1.2.13). Catalysed by fructose-bisphosphate aldolase, class I: fda; fructose-bisphosphate aldolase, class II: SAEMRSA15_20330.
  D-Fructose 1-phosphate <=> D-Fructose 1,6-bisphosphate. ATP + D-Fructose 1-phosphate <=> ADP + D-Fructose 1,6-bisphosphate (R13203, EC 2.7.1.56). Catalysed by 1-phosphofructokinase: SAEMRSA15_06250.
  D-Mannose <=> D-Mannose 6-phosphate. Protein N(pi)-phospho-L-histidine + D-Mannose <=> Protein histidine + D-Mannose 6-phosphate (R02630, EC 2.7.1.191). Catalysed by mannose PTS system EIIBCA component: SAEMRSA15_25460.
  D-Fructose <=> D-Fructose 1-phosphate. Protein N(pi)-phospho-L-histidine + D-Fructose <=> Protein histidine + D-Fructose 1-phosphate (R03232, EC 2.7.1.202). Catalysed by fructose PTS system EIIBC or EIIC component: fruA (SAEMRSA15_06260).
  alpha-D-Glucose <=> beta-D-Glucose (R01602, EC 5.1.3.3). Catalysed by aldose 1-epimerase: SAEMRSA15_22350.
  beta-D-Glucose <=> beta-D-Glucose 6-phosphate. ATP + beta-D-Glucose <=> ADP + beta-D-Glucose 6-phosphate (R01600, EC 2.7.1.2). Catalysed by glucokinase: glkA.
  alpha-D-Glucose 6-phosphate <=> alpha-D-Glucose. Protein N(pi)-phospho-L-histidine + D-Glucose <=> Protein histidine + alpha-D-Glucose 6-phosphate (R02738, EC 2.7.1.199). Catalysed by sugar PTS system EIIA component: SAEMRSA15_12850; maltose/glucose PTS system EIICB component: SAEMRSA15_02010; glucose PTS system EIICBA or EIICB component: glcA (SAEMRSA15_01540), glcB (SAEMRSA15_24410).
  Cytidine <=> Uridine. Cytidine + H2O <=> Uridine + Ammonia (R01878, EC 3.5.4.5). Catalysed by cytidine deaminase: cdd (SAEMRSA15_14880).
  Uracil <=> Pseudouridine 5'-phosphate. Uracil + D-Ribose 5-phosphate <=> Pseudouridine 5'-phosphate + H2O (R01055, EC 4.2.1.70). Catalysed by pseudouridylate synthase: SAEMRSA15_02680.
  Cytidine <=> Cytosine. Cytidine + Orthophosphate <=> Cytosine + alpha-D-Ribose 1-phosphate (R02296, EC 2.4.2.2). Catalysed by pyrimidine-nucleoside phosphorylase: pyn.
  CMP <=> Cytidine. ATP + Cytidine <=> ADP + CMP (R00513, EC 2.7.1.48). Catalysed by uridine kinase: udk (SAEMRSA15_15290).
  CMP <=> Cytidine. UTP + Cytidine <=> UDP + CMP (R00516). Catalysed by uridine kinase: udk.
  CMP <=> Cytidine. GTP + Cytidine <=> GDP + CMP (R00517, EC 2.7.1.48). Catalysed by uridine kinase: udk.
  CMP <=> Cytidine. dATP + Cytidine <=> dADP + CMP (R01548). Catalysed by uridine kinase: udk.
  CMP <=> Cytidine. dGTP + Cytidine <=> dGDP + CMP (R02091). Catalysed by uridine kinase: udk.
  CMP <=> Cytidine. dCTP + Cytidine <=> dCDP + CMP (R02371). Catalysed by uridine kinase: udk.
  CMP <=> Cytidine. dUTP + Cytidine <=> dUDP + CMP (R02372). Catalysed by uridine kinase: udk.
  CDP <=> CMP. ATP + CMP <=> ADP + CDP (R00512, EC 2.7.4.25). Catalysed by CMP/dCMP kinase: cmk (SAEMRSA15_13370).
  dUDP <=> dUMP. ATP + dUMP <=> ADP + dUDP (R02098, EC 2.7.4.9). Catalysed by dTMP kinase: tmk.
  dUMP <=> dCMP. dCMP + H2O <=> dUMP + Ammonia (R01663, EC 3.5.4.12). Catalysed by dCMP deaminase: SAEMRSA15_15080.
  dUTP <=> UTP. UTP + Formate <=> dUTP + CO2 + H2O (R11635, EC 1.1.98.6). Catalysed by ribonucleoside-triphosphate reductase (formate): nrdD.
  CTP <=> dCTP. CTP + Formate <=> dCTP + CO2 + H2O (R11636, EC 1.1.98.6). Catalysed by ribonucleoside-triphosphate reductase (formate): nrdD.
  D-Lysine <=> 6-Amino-2-oxohexanoate. D-Lysine + 2-Oxo acid <=> 6-Amino-2-oxohexanoate + D-Amino acid (R02851, EC 2.6.1.21). Catalysed by D-alanine transaminase: dat.
  L-Serine <=> Dehydroalanine. L-Serine <=> Dehydroalanine + H2O (R00590, EC 4.3.1.17). Catalysed by L-serine dehydratase: SAEMRSA15_24290, SAEMRSA15_24300.
  L-Serine <=> 5,10-Methylenetetrahydromethanopterin. L-Serine + 5,6,7,8-Tetrahydromethanopterin <=> 5,10-Methylenetetrahydromethanopterin + Glycine + H2O (R09099, EC 2.1.2.1). Catalysed by glycine hydroxymethyltransferase: glyA.
  Uroporphyrinogen I <=> Coproporphyrinogen I. Uroporphyrinogen I <=> Coproporphyrinogen I + 4 CO2 (R04972, EC 4.1.1.37). Catalysed by uroporphyrinogen decarboxylase: hemE.
  Heme <=> Heme O. Heme + H2O + trans,trans-Farnesyl diphosphate <=> Heme O + Diphosphate (R07411, EC 2.5.1.141). Catalysed by heme o synthase: ctaB (SAEMRSA15_09460).
  Heme O <=> Heme A. Heme O + H2O + 2 Acceptor <=> Heme A + 2 Reduced acceptor (R07412, EC 1.17.99.9). Catalysed by heme a synthase: ctaA (SAEMRSA15_09450).
  Hydroxyproline <=> L-1-Pyrroline-3-hydroxy-5-carboxylate. Hydroxyproline + NAD+ <=> L-1-Pyrroline-3-hydroxy-5-carboxylate + NADH + H+ (R03291, EC 1.5.1.2). Catalysed by pyrroline-5-carboxylate reductase: SAEMRSA15_14250.
  Hydroxyproline <=> L-1-Pyrroline-3-hydroxy-5-carboxylate. Hydroxyproline + NADP+ <=> L-1-Pyrroline-3-hydroxy-5-carboxylate + NADPH + H+ (R03293, EC 1.5.1.2). Catalysed by pyrroline-5-carboxylate reductase: SAEMRSA15_14250.
  alpha-D-Ribose 1-phosphate <=> D-Ribose 5-phosphate (R01057, EC 5.4.2.2, 5.4.2.7). Catalysed by phosphoglucomutase: SAEMRSA15_23900; phosphopentomutase: drm (SAEMRSA15_01050).
  UMP <=> Uracil. UMP + Diphosphate <=> Uracil + 5-Phospho-alpha-D-ribose 1-diphosphate (R00966, EC 2.4.2.9). Catalysed by uracil phosphoribosyltransferase: upp (SAEMRSA15_20200); pyrimidine operon attenuation protein / uracil phosphoribosyltransferase: pyrR (SAEMRSA15_10310).
  UMP <=> Uridine. UTP + Uridine <=> UDP + UMP (R00967). Catalysed by uridine kinase: udk.
  UMP <=> Uridine. GTP + Uridine <=> GDP + UMP (R00968, EC 2.7.1.48). Catalysed by uridine kinase: udk.
  UMP <=> Uridine. ITP + Uridine <=> IDP + UMP (R00970). Catalysed by uridine kinase: udk.
  UMP <=> Uridine. dGTP + Uridine <=> dGDP + UMP (R01880). Catalysed by uridine kinase: udk.
  UMP <=> Uridine. dTTP + Uridine <=> dTDP + UMP (R02097). Catalysed by uridine kinase: udk.
  UMP <=> Uridine. dCTP + Uridine <=> dCDP + UMP (R02327). Catalysed by uridine kinase: udk.
  UMP <=> Uridine. dUTP + Uridine <=> dUDP + UMP (R02332). Catalysed by uridine kinase: udk.
  Thiamin diphosphate <=> Thiamin monophosphate. Thiamin diphosphate + H2O <=> Thiamin monophosphate + Orthophosphate (R00615, EC 3.6.1.-). Catalysed by ribosome biogenesis GTPase / thiamine phosphate phosphatase: SAEMRSA15_10540.
  Thiamin diphosphate <=> Thiamin triphosphate. Thiamin diphosphate + ADP <=> Thiamin triphosphate + AMP (R11319, EC 2.7.4.3). Catalysed by adenylate kinase: adk.
  1-Phosphatidyl-D-myo-inositol <=> Inositol 1-phosphate. 1-Phosphatidyl-D-myo-inositol + H2O <=> Inositol 1-phosphate + 1,2-Diacyl-sn-glycerol (R03332, EC 4.6.1.13). Catalysed by 1-phosphatidylinositol phosphodiesterase: plc (SAEMRSA15_00670).
  Inositol 1-phosphate <=> myo-Inositol. Inositol 1-phosphate + H2O <=> myo-Inositol + Orthophosphate (R01185, EC 3.1.3.25). Catalysed by myo-inositol-1(or 4)-monophosphatase: SAEMRSA15_09370, SAEMRSA15_22090.
  Links Menaquinol and Menaquinone. 2 Menaquinol + Oxygen + n H+ <=> 2 Menaquinone + 2 H2O + n H+ (R09492, EC 7.1.1.5). Catalysed by cytochrome aa3-600 menaquinol oxidase subunit II: qoxA (SAEMRSA15_08920); cytochrome aa3-600 menaquinol oxidase subunit I: qoxB (SAEMRSA15_08910); cytochrome aa3-600 menaquinol oxidase subunit III: qoxC (SAEMRSA15_08900); cytochrome aa3-600 menaquinol oxidase subunit IV: qoxD (SAEMRSA15_08890).
  2-Polyprenyl-6-methoxy-1,4-benzoquinone <=> 2-Polyprenyl-3-methyl-6-methoxy-1,4-benzoquinone. 2-Polyprenyl-6-methoxy-1,4-benzoquinone + S-Adenosyl-L-methionine <=> 2-Polyprenyl-3-methyl-6-methoxy-1,4-benzoquinone + S-Adenosyl-L-homocysteine (R08774). Catalysed by demethylmenaquinone methyltransferase / 2-methoxy-6-polyprenyl-1,4-benzoquinol methylase: menH.
  Links Ubiquinol and Ubiquinone. 2 Ubiquinol + Oxygen + 4 H+ <=> 2 Ubiquinone + 2 H2O + 4 H+ (R11325, EC 7.1.1.7). Catalysed by cytochrome bd ubiquinol oxidase subunit I: SAEMRSA15_09160; cytochrome bd ubiquinol oxidase subunit II: SAEMRSA15_09170.
  L-Homocysteine <=> Hydrogen sulfide. L-Homocysteine + H2O <=> Hydrogen sulfide + Ammonia + 2-Oxobutanoate (R01283, EC 4.4.1.2). Catalysed by cystathionine gamma-lyase / homocysteine desulfhydrase: SAEMRSA15_03860.
  UDP-N-acetylmuramoyl-L-alanyl-gamma-D-glutamyl-meso-2,6-diaminopimelate <=> UDP-N-acetylmuramoyl-L-alanyl-D-glutamyl-6-carboxy-L-lysyl-D-alanyl-D-alanine. ATP + UDP-N-acetylmuramoyl-L-alanyl-gamma-D-glutamyl-meso-2,6-diaminopimelate + D-Alanyl-D-alanine <=> ADP + Orthophosphate + UDP-N-acetylmuramoyl-L-alanyl-D-glutamyl-6-carboxy-L-lysyl-D-alanyl-D-alanine (R04617, EC 6.3.2.10). Catalysed by UDP-N-acetylmuramoyl-tripeptide--D-alanyl-D-alanine ligase: SAEMRSA15_19910.
  UDP-N-acetylmuramoyl-L-alanyl-D-glutamyl-6-carboxy-L-lysyl-D-alanyl-D-alanine <=> Undecaprenyl-diphospho-N-acetylmuramoyl-L-alanyl-D-glutamyl-meso-2,6-diaminopimeloyl-D-alanyl-D-alanine. UDP-N-acetylmuramoyl-L-alanyl-D-glutamyl-6-carboxy-L-lysyl-D-alanyl-D-alanine + di-trans,poly-cis-Undecaprenyl phosphate <=> UMP + Undecaprenyl-diphospho-N-acetylmuramoyl-L-alanyl-D-glutamyl-meso-2,6-diaminopimeloyl-D-alanyl-D-alanine (R05630, EC 2.7.8.13). Catalysed by phospho-N-acetylmuramoyl-pentapeptide-transferase: mraY (SAEMRSA15_10150).
  Undecaprenyl-diphospho-N-acetylmuramoyl-L-alanyl-D-glutamyl-meso-2,6-diaminopimeloyl-D-alanyl-D-alanine <=> Undecaprenyl-diphospho-N-acetylmuramoyl-(N-acetylglucosamine)-L-alanyl-D-glutamyl-meso-2,6-diaminopimeloyl-D-alanyl-D-alanine. Undecaprenyl-diphospho-N-acetylmuramoyl-L-alanyl-D-glutamyl-meso-2,6-diaminopimeloyl-D-alanyl-D-alanine + UDP-N-acetyl-alpha-D-glucosamine <=> Undecaprenyl-diphospho-N-acetylmuramoyl-(N-acetylglucosamine)-L-alanyl-D-glutamyl-meso-2,6-diaminopimeloyl-D-alanyl-D-alanine + UDP (R05032, EC 2.4.1.227). Catalysed by UDP-N-acetylglucosamine--N-acetylmuramyl-(pentapeptide) pyrophosphoryl-undecaprenol N-acetylglucosamine transferase: murG (SAEMRSA15_12810).
  Sucrose <=> D-Glucose + D-Fructose. Sucrose + H2O <=> D-Fructose + D-Glucose (R00801, EC 3.2.1.20, 3.2.1.26). Catalysed by alpha-glucosidase: malA (SAEMRSA15_14290); beta-fructofuranosidase: scrB (SAEMRSA15_19490).
  alpha,alpha'-Trehalose 6-phosphate <=> D-Glucose. H2O + alpha,alpha'-Trehalose 6-phosphate <=> D-Glucose + D-Glucose 6-phosphate (R00837, EC 3.2.1.93). Catalysed by trehalose-6-phosphate hydrolase: SAEMRSA15_04000.
  D-Glucuronolactone <=> D-Glucarate. D-Glucuronolactone + NAD+ + 2 H2O <=> D-Glucarate + NADH + H+ (R02957, EC 1.2.1.3). Catalysed by aldehyde dehydrogenase (NAD+): SAEMRSA15_01330, SAEMRSA15_20300.
  O-Succinyl-L-homoserine <=> 2-Oxobutanoate. O-Succinyl-L-homoserine + H2O <=> 2-Oxobutanoate + Succinate + Ammonia (R00999, EC 2.5.1.48). Catalysed by cystathionine gamma-synthase: SAEMRSA15_03140.
  O-Succinyl-L-homoserine <=> L-Homocysteine. O-Succinyl-L-homoserine + Hydrogen sulfide <=> L-Homocysteine + Succinate (R01288, EC 2.5.1.48). Catalysed by cystathionine gamma-synthase: SAEMRSA15_03140.
  Indole-3-acetaldehyde <=> Indole-3-acetate. Indole-3-acetaldehyde + NAD+ + H2O <=> Indole-3-acetate + NADH + H+ (R02678, EC 1.2.1.3). Catalysed by aldehyde dehydrogenase (NAD+): SAEMRSA15_01330, SAEMRSA15_20300.
  3-Hydroxyanthranilate <=> Cinnavalininate. 2 3-Hydroxyanthranilate + 4 Oxygen <=> Cinnavalininate + 2 Superoxide + 2 Hydrogen peroxide + 2 H+ (R02670, EC 1.11.1.6). Catalysed by catalase: SAEMRSA15_11810.
  Nicotinate D-ribonucleotide <=> Nicotinate. Nicotinate D-ribonucleotide + Diphosphate + ADP + Orthophosphate <=> Nicotinate + 5-Phospho-alpha-D-ribose 1-diphosphate + ATP + H2O + H+ (R01724, EC 6.3.4.21). Catalysed by nicotinate phosphoribosyltransferase: SAEMRSA15_18230.
  Nicotinate D-ribonucleoside <=> Nicotinate. Nicotinate D-ribonucleoside + Orthophosphate <=> Nicotinate + alpha-D-Ribose 1-phosphate + H+ (R02295, EC 2.4.2.1). Catalysed by purine-nucleoside phosphorylase: deoD2.
  NAD+ <=> NADP+. ATP + NAD+ <=> ADP + NADP+ (R00104, EC 2.7.1.23). Catalysed by NAD+ kinase: SAEMRSA15_08370.
  NAD+ <=> Nicotinamide. NAD+ + Histone N6-acetyl-L-lysine + H2O <=> Nicotinamide + Histone-L-lysine + O-Acetyl-ADP-ribose + H+ (R10633, EC 2.3.1.286). Catalysed by NAD-dependent protein deacetylase/lipoamidase: SAEMRSA15_21020.
  NAD+ <=> Nicotinamide. NAD+ + Protein N6-acetyl-L-lysine + H2O <=> Nicotinamide + Protein lysine + O-Acetyl-ADP-ribose + H+ (R10634, EC 2.3.1.286). Catalysed by NAD-dependent protein deacetylase/lipoamidase: SAEMRSA15_21020.
  dGDP <=> dGTP. dGTP + Pyruvate <=> dGDP + Phosphoenolpyruvate (R01858, EC 2.7.1.40). Catalysed by pyruvate kinase: pyk.
  dGDP <=> dGMP. ATP + dGMP <=> ADP + dGDP (R02090, EC 2.7.4.8). Catalysed by guanylate kinase: SAEMRSA15_10420.
  dCDP <=> dCMP. ATP + dCMP <=> ADP + dCDP (R01665, EC 2.7.4.25). Catalysed by CMP/dCMP kinase: cmk.
  Links Enzyme N6-(lipoyl)lysine + 4-Methyl-2-oxopentanoate and [Dihydrolipoyllysine-residue (2-methylpropanoyl)transferase] S-(3-methylbutanoyl)dihydrolipoyllysine. 4-Methyl-2-oxopentanoate + Enzyme N6-(lipoyl)lysine <=> [Dihydrolipoyllysine-residue (2-methylpropanoyl)transferase] S-(3-methylbutanoyl)dihydrolipoyllysine + CO2 (R01702, EC 1.2.4.4). Catalysed by 2-oxoisovalerate dehydrogenase E1 component subunit alpha: bfmBAA; 2-oxoisovalerate dehydrogenase E1 component subunit beta: bfmBAB.
  L-Alanine <=> Pyruvate. L-Alanine + NAD+ + H2O <=> Pyruvate + Ammonia + NADH + H+ (R00396, EC 1.4.1.1). Catalysed by alanine dehydrogenase: ald2 (SAEMRSA15_13010), ald1 (SAEMRSA15_16180).
  L-Alanine <=> D-Alanine (R00401, EC 5.1.1.1). Catalysed by alanine racemase: dal (SAEMRSA15_12620), alr (SAEMRSA15_19800).
  2,3-Dihydroxytoluene <=> 2-Hydroxy-6-keto-2,4-heptadienoate. 2,3-Dihydroxytoluene + Oxygen <=> 2-Hydroxy-6-keto-2,4-heptadienoate (R04089, EC 1.13.11.2). Catalysed by catechol 2,3-dioxygenase: SAEMRSA15_24200.
  Formate <=> CO2. Formate + NAD+ <=> H+ + CO2 + NADH (R00519, EC 1.17.1.9). Catalysed by formate dehydrogenase major subunit: SAEMRSA15_22070.
  L-Citrulline <=> L-Arginine. L-Arginine + H2O <=> L-Citrulline + Ammonia (R00552, EC 3.5.3.6). Catalysed by arginine deiminase: arcA (SAEMRSA15_25400).
  N(omega)-Hydroxyarginine <=> Nitric oxide. 2 N(omega)-Hydroxyarginine + Reduced flavodoxin + 2 Oxygen <=> 2 L-Citrulline + 2 Nitric oxide + Oxidized flavodoxin + 2 H2O (R11713, EC 1.14.14.47). Catalysed by nitric-oxide synthase, bacterial: SAEMRSA15_18240.
  D-Arginine <=> 5-Guanidino-2-oxopentanoate. D-Arginine + 2-Oxo acid <=> 5-Guanidino-2-oxopentanoate + D-Amino acid (R02924, EC 2.6.1.21). Catalysed by D-alanine transaminase: dat.
  L-Arginine <=> N(omega)-Hydroxyarginine. 2 L-Arginine + 2 Reduced flavodoxin + 2 Oxygen <=> 2 N(omega)-Hydroxyarginine + 2 Oxidized flavodoxin + 2 H2O (R11712, EC 1.14.14.47). Catalysed by nitric-oxide synthase, bacterial: SAEMRSA15_18240.
  L-Citrulline <=> L-Arginine. 2 L-Arginine + 3 Reduced flavodoxin + 4 Oxygen <=> 2 L-Citrulline + 2 Nitric oxide + 3 Oxidized flavodoxin + 4 H2O (R11711, EC 1.14.14.47). Catalysed by nitric-oxide synthase, bacterial: SAEMRSA15_18240.
  Indole <=> L-Tryptophan. L-Serine + Indole <=> L-Tryptophan + H2O (R00674, EC 4.2.1.20). Catalysed by tryptophan synthase alpha chain: trpA; tryptophan synthase beta chain: trpB.
  Pyridoxamine phosphate <=> Pyridoxamine. ATP + Pyridoxamine <=> ADP + Pyridoxamine phosphate (R02493, EC 2.7.1.35). Catalysed by pyridoxine kinase: SAEMRSA15_05070.
  D-Gluconic acid <=> 6-Phospho-D-gluconate. ATP + D-Gluconic acid <=> ADP + 6-Phospho-D-gluconate (R01737, EC 2.7.1.12). Catalysed by gluconokinase: gntK (SAEMRSA15_24020).
  O-Phospho-L-serine <=> L-Cysteine. O-Phospho-L-serine + Hydrogen sulfide <=> L-Cysteine + Orthophosphate (R07274, EC 2.5.1.47). Catalysed by cysteine synthase: SAEMRSA15_04390.
  Thiamine <=> 5-(2-Hydroxyethyl)-4-methylthiazole + 4-Amino-5-hydroxymethyl-2-methylpyrimidine. Thiamine + H2O <=> 4-Amino-5-hydroxymethyl-2-methylpyrimidine + 5-(2-Hydroxyethyl)-4-methylthiazole + H+ (R02133, EC 3.5.99.2). Catalysed by thiaminase (transcriptional activator TenA): tenA (SAEMRSA15_20030).
  4-Amino-5-aminomethyl-2-methylpyrimidine <=> 4-Amino-5-hydroxymethyl-2-methylpyrimidine. 4-Amino-5-aminomethyl-2-methylpyrimidine + H2O <=> 4-Amino-5-hydroxymethyl-2-methylpyrimidine + Ammonia (R09993, EC 3.5.99.2). Catalysed by thiaminase (transcriptional activator TenA): tenA.
  Thymine <=> Thymidine. Thymidine + Orthophosphate <=> Thymine + 2-Deoxy-D-ribose 1-phosphate (R01570, EC 2.4.2.2). Catalysed by pyrimidine-nucleoside phosphorylase: pyn.
  Thymidine <=> dTMP. ATP + Thymidine <=> ADP + dTMP (R01567, EC 2.7.1.21). Catalysed by thymidine kinase: SAEMRSA15_20270.
  7,8-Diaminononanoate <=> 8-Amino-7-(carboxyamino)nonanoate. 7,8-Diaminononanoate + CO2 <=> 8-Amino-7-(carboxyamino)nonanoate (R12933, EC 6.3.3.3). Catalysed by dethiobiotin synthetase: SAEMRSA15_23260.
  3-Hydroxypimeloyl-CoA <=> 3-Oxopimeloyl-CoA. 3-Hydroxypimeloyl-CoA + NAD+ <=> 3-Oxopimeloyl-CoA + NADH + H+ (R05305, EC 1.1.1.35). Catalysed by 3-hydroxyacyl-CoA dehydrogenase: fadB.
  3-Oxopimeloyl-CoA <=> Glutaryl-CoA. 3-Oxopimeloyl-CoA + CoA <=> Glutaryl-CoA + Acetyl-CoA (R05586, EC 2.3.1.16). Catalysed by acetyl-CoA acyltransferase: fadA.
  Biotin <=> Biotinyl-5'-AMP. ATP + Biotin <=> Diphosphate + Biotinyl-5'-AMP (R01074, EC 6.3.4.15). Catalysed by BirA family transcriptional regulator, biotin operon repressor / biotin---[acetyl-CoA-carboxylase] ligase: birA (SAEMRSA15_13170).
  Biotinyl-5'-AMP <=> Holo-[carboxylase]. Biotinyl-5'-AMP + Apo-[carboxylase] <=> AMP + Holo-[carboxylase] (R05145, EC 6.3.4.15). Catalysed by BirA family transcriptional regulator, biotin operon repressor / biotin---[acetyl-CoA-carboxylase] ligase: birA.
  Urea <=> HCO3-. Urea + 2 H2O <=> HCO3- + 2 Ammonia (R13420, EC 3.5.1.5). Catalysed by urease subunit alpha: ureC (SAEMRSA15_21870); urease subunit beta: ureB (SAEMRSA15_21860); urease subunit gamma: ureA (SAEMRSA15_21850).
  Maltose <=> D-Glucose. Maltose + H2O <=> 2 D-Glucose (R00028, EC 3.2.1.20). Catalysed by alpha-glucosidase: malA.
  Tetrahydrobiopterin <=> 7,8-Dihydrobiopterin. Tetrahydrobiopterin + NADP+ <=> 7,8-Dihydrobiopterin + NADPH + H+ (R11765, EC 1.5.1.3). Catalysed by dihydrofolate reductase: dfrB.
  N-Acetylneuraminate <=> N-Acetyl-D-mannosamine. N-Acetylneuraminate <=> N-Acetyl-D-mannosamine + Pyruvate (R01811, EC 4.1.3.3). Catalysed by N-acetylneuraminate lyase: SAEMRSA15_02710.
  Reduced FMN <=> FMN. Reduced FMN + NADP+ <=> FMN + NADPH + H+ (R05706, EC 1.5.1.38). Catalysed by FMN reductase: SAEMRSA15_02950; FMN reductase (NADPH): SAEMRSA15_03350.
  L-Ribulose 5-phosphate <=> L-Ribulose. ATP + L-Ribulose <=> ADP + L-Ribulose 5-phosphate (R02439, EC 2.7.1.16). Catalysed by L-ribulokinase: SAEMRSA15_04790.
  Molybdoenzyme molybdenum cofactor <=> Guanylyl molybdenum cofactor. Molybdoenzyme molybdenum cofactor + GTP <=> Guanylyl molybdenum cofactor + Diphosphate (R11581, EC 2.7.7.77). Catalysed by molybdenum cofactor guanylyltransferase: mobA (SAEMRSA15_21670).
  5-Oxoproline <=> L-Glutamate. ATP + 5-Oxoproline + 2 H2O <=> ADP + Orthophosphate + L-Glutamate (R00251, EC 3.5.2.9). Catalysed by 5-oxoprolinase (ATP-hydrolysing) subunit A: SAEMRSA15_15230.
  Propanoate <=> Propanoyl-CoA. ATP + Propanoate + CoA <=> AMP + Diphosphate + Propanoyl-CoA (R00925, EC 6.2.1.1). Catalysed by acetyl-CoA synthetase: SAEMRSA15_25130.
  Propanoate <=> Propanoyl-CoA. Acetyl-CoA + Propanoate <=> Acetate + Propanoyl-CoA (R00928, EC 2.8.3.1). Catalysed by propionate CoA-transferase: fadX.
  Propanoate <=> Propanoyl phosphate. ATP + Propanoate <=> ADP + Propanoyl phosphate (R01353, EC 2.7.2.1). Catalysed by acetate kinase: ackA.
  D-Tagatose 6-phosphate <=> D-Tagatose 1,6-bisphosphate. D-Tagatose 6-phosphate + ATP <=> D-Tagatose 1,6-bisphosphate + ADP (R03236, EC 2.7.1.11, 2.7.1.144). Catalysed by 6-phosphofructokinase 1: pfkA; tagatose 6-phosphate kinase: lacC (SAEMRSA15_20980).
  D-Tagatose 1,6-bisphosphate <=> D-Glyceraldehyde 3-phosphate. D-Tagatose 1,6-bisphosphate <=> Glycerone phosphate + D-Glyceraldehyde 3-phosphate (R01069, EC 4.1.2.40). Catalysed by tagatose 1,6-diphosphate aldolase: lacD (SAEMRSA15_20970).
  D-Tagatose 6-phosphate <=> D-Tagatose 1,6-bisphosphate. CTP + D-Tagatose 6-phosphate <=> CDP + D-Tagatose 1,6-bisphosphate (R03237, EC 2.7.1.11). Catalysed by 6-phosphofructokinase 1: pfkA.
  D-Tagatose 6-phosphate <=> D-Tagatose 1,6-bisphosphate. UTP + D-Tagatose 6-phosphate <=> UDP + D-Tagatose 1,6-bisphosphate (R03238, EC 2.7.1.11). Catalysed by 6-phosphofructokinase 1: pfkA.
